A KEGG organism pathway
Organism: Staphylococcus epidermidis SEI (Prokaryotes > Bacteria > Bacilli > Staphylococcus)
Genes are placed on KEGG's reference pathway by orthology. The organism may not use every step.

[Reaction sequence 1 (genes listed for only part of it)]
1. CO2 + D-Ribulose 1,5-bisphosphate => 3-Phospho-D-glycerate. Reaction R00024. No gene is listed for this step.
2. 3-Phospho-D-glycerate => 3-Phospho-D-glyceroyl phosphate. ATP + 3-Phospho-D-glycerate <=> ADP + 3-Phospho-D-glyceroyl phosphate (R01512, EC 2.7.2.3). Catalysed by phosphoglycerate kinase: pgk (DP17_1855).
3. 3-Phospho-D-glyceroyl phosphate => D-Glyceraldehyde 3-phosphate. D-Glyceraldehyde 3-phosphate + Orthophosphate + NAD+ <=> 3-Phospho-D-glyceroyl phosphate + NADH + H+ (R01061, EC 1.2.1.12, 1.2.1.59). Catalysed by glyceraldehyde 3-phosphate dehydrogenase (phosphorylating): gap (DP17_1854); glyceraldehyde-3-phosphate dehydrogenase (NAD(P)+) (phosphorylating): gap (DP17_317). Alternatively: D-Glyceraldehyde 3-phosphate + Orthophosphate + NADP+ <=> 3-Phospho-D-glyceroyl phosphate + NADPH + H+ (R01063, EC 1.2.1.59). Catalysed by glyceraldehyde-3-phosphate dehydrogenase (NAD(P)+) (phosphorylating): gap.
4. D-Glyceraldehyde 3-phosphate <=> Glycerone phosphate (R01015, EC 5.3.1.1). Catalysed by triosephosphate isomerase (TIM): tpiA (DP17_1856).
5. D-Glyceraldehyde 3-phosphate + Glycerone phosphate => D-Fructose 1,6-bisphosphate. D-Fructose 1,6-bisphosphate <=> Glycerone phosphate + D-Glyceraldehyde 3-phosphate (R01068, EC 4.1.2.13). Catalysed by fructose-bisphosphate aldolase, class I: fda (DP17_1093); fructose-bisphosphate aldolase, class II: fba (DP17_668).
6. D-Fructose 1,6-bisphosphate => D-Fructose 6-phosphate. D-Fructose 1,6-bisphosphate + H2O <=> D-Fructose 6-phosphate + Orthophosphate (R00762, EC 3.1.3.11). Catalysed by fructose-1,6-bisphosphatase III: fbp (DP17_1005).
7. D-Fructose 6-phosphate + D-Glyceraldehyde 3-phosphate <=> D-Erythrose 4-phosphate + D-Xylulose 5-phosphate (R01067, EC 2.2.1.1). Catalysed by transketolase: tkt (DP17_2349).
8. D-Erythrose 4-phosphate + Glycerone phosphate => Sedoheptulose 1,7-bisphosphate. Sedoheptulose 1,7-bisphosphate <=> Glycerone phosphate + D-Erythrose 4-phosphate (R01829, EC 4.1.2.13). Catalysed by fructose-bisphosphate aldolase, class I: fda; fructose-bisphosphate aldolase, class II: fba.
9. From the product of step 7: D-Erythrose 4-phosphate + D-Fructose 6-phosphate => Sedoheptulose 7-phosphate + D-Glyceraldehyde 3-phosphate. Sedoheptulose 7-phosphate + D-Glyceraldehyde 3-phosphate <=> D-Erythrose 4-phosphate + D-Fructose 6-phosphate (R08575, EC 2.2.1.2). Catalysed by transaldolase: DP17_401.
10. From the product of step 8: Sedoheptulose 1,7-bisphosphate => Sedoheptulose 7-phosphate. Reaction R01845. No gene is listed for this step.
11. Sedoheptulose 7-phosphate + D-Glyceraldehyde 3-phosphate <=> D-Ribose 5-phosphate + D-Xylulose 5-phosphate (R01641, EC 2.2.1.1). Catalysed by transketolase: tkt.
12. D-Ribose 5-phosphate <=> D-Ribulose 5-phosphate (R01056, EC 5.3.1.6). Catalysed by ribose 5-phosphate isomerase A: rpiA (DP17_864).
13. From the product of step 11: D-Xylulose 5-phosphate => D-Ribulose 5-phosphate. D-Ribulose 5-phosphate <=> D-Xylulose 5-phosphate (R01529, EC 5.1.3.1). Catalysed by ribulose-phosphate 3-epimerase: rpe (DP17_2228).
14. D-Ribulose 5-phosphate => D-Ribulose 1,5-bisphosphate. Reaction R01523. No gene is listed for this step.

[Further reactions]
* Oxaloacetate => (S)-Malate. (S)-Malate + NAD+ <=> Oxaloacetate + NADH + H+ (R00342, EC 1.1.1.37). Catalysed by malate dehydrogenase: mdh (DP17_1762).
* Pyruvate => Phosphoenolpyruvate. ATP + Pyruvate + Orthophosphate <=> AMP + Phosphoenolpyruvate + Diphosphate (R00206, EC 2.7.9.1). Catalysed by pyruvate, orthophosphate dikinase: ppdK (DP17_1097).
* Oxaloacetate => Phosphoenolpyruvate. ATP + Oxaloacetate <=> ADP + Phosphoenolpyruvate + CO2 (R00341, EC 4.1.1.49). Catalysed by phosphoenolpyruvate carboxykinase (ATP): pckA (DP17_410).

This pathway is Carbon fixation in photosynthetic organisms - Staphylococcus epidermidis SEI.
KEGG pathway seps00710
Class: Metabolism > Energy metabolism
